One subsystem of Lactobacillus rhamnosus strain Lr053 (Tjmoutinho/Lactobacillus), a genome-scale metabolic model of Lacticaseibacillus rhamnosus: 10 reactions and 13 genes.
The model file names no subsystems; reactions are grouped by the subsystem or pathway that their identifiers have in BiGG, VMH, KEGG or MetaCyc, so a group may be only a fragment of its pathway.

1. CoA:apo-[acyl-carrier-protein] pantetheinephosphotransferase, EC 2.7.8.-, 2.7.8.7
   CoA + apo-ACP <=> Adenosine 3-5-bisphosphate + ACP  (cytosol)
   Genes: 47715__SBML_DOT`SBML_DOT__peg_._1866 or 47715__SBML_DOT`SBML_DOT__peg_._3042 or 47715__SBML_DOT`SBML_DOT__peg_._3467 or 47715__SBML_DOT`SBML_DOT__peg_._3573 or 47715__SBML_DOT`SBML_DOT__peg_._635

2. ATP:pantothenate 4'-phosphotransferase, EC 2.7.1.33
   ATP + PAN <=> ADP + H+ + 4-phosphopantothenate  (cytosol)
   Genes: 47715__SBML_DOT`SBML_DOT__peg_._2596 or 47715__SBML_DOT`SBML_DOT__peg_._2596

3. (R)-4'-Phosphopantothenate:L-cysteine ligase, EC 6.3.2.5
   CTP + L-Cysteine + 4-phosphopantothenate => PPi + CMP + 2 H+ + (R)-4'-Phosphopantothenoyl-L-cysteine  (cytosol)
   Genes: 47715__SBML_DOT`SBML_DOT__peg_._3690 or 47715__SBML_DOT`SBML_DOT__peg_._3691

4. ATP:pantothenate 4'-phosphotransferase, EC 2.7.1.33
   ATP + N-Pantothenoylcysteine <=> ADP + H+ + (R)-4'-Phosphopantothenoyl-L-cysteine  (cytosol)
   Genes: 47715__SBML_DOT`SBML_DOT__peg_._2596

5. N-[(R)-4'-Phosphopantothenoyl]-L-cysteine carboxy-lyase, EC 4.1.1.36
   H+ + (R)-4'-Phosphopantothenoyl-L-cysteine => CO2 + Phosphopantetheine  (cytosol)
   Genes: (47715__SBML_DOT`SBML_DOT__peg_._3690 or 47715__SBML_DOT`SBML_DOT__peg_._3691) and (47715__SBML_DOT`SBML_DOT__peg_._3690 or 47715__SBML_DOT`SBML_DOT__peg_._3691)

6. ATP:pantetheine-4'-phosphate adenylyltransferase, EC 2.7.7.3
   ATP + Phosphopantetheine <=> PPi + Dephospho-CoA  (cytosol)
   Genes: 47715__SBML_DOT`SBML_DOT__peg_._1839 or 47715__SBML_DOT`SBML_DOT__peg_._3655

7. ATP:dephospho-CoA 3'-phosphotransferase, EC 2.7.1.24
   ATP + Dephospho-CoA => ADP + CoA + H+  (cytosol)
   Genes: 47715__SBML_DOT`SBML_DOT__peg_._2987

8. ATP:pantothenate 4'-phosphotransferase, EC 2.7.1.33, 2.7.1.34
   ATP + Pantetheine <=> ADP + H+ + Phosphopantetheine  (cytosol)
   Genes: 47715__SBML_DOT`SBML_DOT__peg_._2596

9. (R)-4'-Phosphopantothenate:L-cysteine ligase, EC 6.3.2.5, 6.3.2.51
   ATP + L-Cysteine + 4-phosphopantothenate => PPi + AMP + 2 H+ + (R)-4'-Phosphopantothenoyl-L-cysteine  (cytosol)
   Genes: 47715__SBML_DOT`SBML_DOT__peg_._3690 or 47715__SBML_DOT`SBML_DOT__peg_._3691

10. 5,10-Methylenetetrahydrofolate:3-methyl-2-oxobutanoate hydroxymethyltransferase, EC 2.1.2.11
   H2O + 3-Methyl-2-oxobutanoate + 5-10-Methylenetetrahydrofolate <=> Tetrahydrofolate + 2-Dehydropantoate  (cytosol)
   Genes: 47715__SBML_DOT`SBML_DOT__peg_._3399 or 47715__SBML_DOT`SBML_DOT__peg_._3627

Subsystem: Pantothenate and CoA biosynthesis